lane821s003041_shovill (franciscozorrilla/soil_auxo): Energy Metabolism
Organism: an organism or community that the file does not name
3 reactions and 5 genes.
The model file names no subsystems; reactions are grouped by the subsystem or pathway that their identifiers have in BiGG, VMH, KEGG or MetaCyc, so a group may be only a fragment of its pathway.

reaction | equation | compartment | EC | gene rule | PMID
CYOO2pp: Cytochrome-c oxidase (2 protons translocated) periplasm | 2 Ferrocytochrome C [cytosol] + 4 H+ [cytosol] + 0.5 O2 [cytosol] -> 2 Ferricytochrome c [cytosol] + H2O [cytosol] + 2 H+ [periplasm] | several | 1.9.3.1 | contig00019_62 | -
CYTMQOR3pp: Menaquinone cytochrome oxidoreductase (periplasmic) 3 proton translocated / 2e- | 2 Ferricytochrome c [cytosol] + H+ [cytosol] + Menaquinol 8 [cytosol] -> 2 Ferrocytochrome C [cytosol] + 3 H+ [periplasm] + Menaquinone 8 [cytosol] | several | - | contig00005_194 | -
FADMQOR: Menaquinone:FAD oxidoreductase | FADH2 + Menaquinone 8 -> FAD + Menaquinol 8 | cytosol | - | contig00002_182 or (contig00002_183 and contig00013_20) | -

Genes: contig00019_62, contig00005_194, contig00002_182, contig00002_183, contig00013_20